Cardiolipin Biosynthesis CL(i-13:0/i-17:0/i-16:0/i-13:0) (SMP0058693, PW059618)

Organism: Homo sapiens
Category: Disease

Description:
Cardiolipin (CL) is an important component of the inner mitochondrial membrane where it constitutes about 20% of the total lipid composition. It is essential for the optimal function of numerous enzymes that are involved in mitochondrial energy metabolism. (Wikipedia) Cardiolipin biosynthesis occurs mainly in the mitochondria, but there also exists an alternative synthesis route for CDP-diacylglycerol that takes place in the endoplasmic reticulum. This second route may supplement this pathway. All membrane-localized enzymes are coloured dark green in the image. First, dihydroxyacetone phosphate (or glycerone phosphate) from glycolysis is used by the cytosolic enzyme glycerol-3-phosphate dehydrogenase [NAD(+)] to synthesize sn-glycerol 3-phosphate. Second, the mitochondrial outer membrane enzyme glycerol-3-phosphate acyltransferase esterifies an acyl-group to the sn-1 position of sn-glycerol 3-phosphate to form 1-acyl-sn-glycerol 3-phosphate (lysophosphatidic acid or LPA). Third, the enzyme 1-acyl-sn-glycerol-3-phosphate acyltransferase converts LPA into phosphatidic acid (PA or 1,2-diacyl-sn-glycerol 3-phosphate) by esterifying an acyl-group to the sn-2 position of the glycerol backbone. PA is then transferred to the inner mitochondrial membrane to continue cardiolipin synthesis. Fourth, magnesium-dependent phosphatidate cytidylyltransferase catalyzes the conversion of PA into CDP-diacylglycerol. Fifth, CDP-diacylglycerol--glycerol-3-phosphate 3-phosphatidyltransferase synthesizes phosphatidylglycerophosphate (PGP). Sixth, phosphatidylglycerophosphatase and protein-tyrosine phosphatase dephosphorylates PGP to form phosphatidylglycerol (PG). Last, cardiolipin synthase catalyzes the synthesis of cardiolipin by transferring a phosphatidyl group from a second CDP-diacylglycerol to PG. It requires a divalent metal cation cofactor. Newly synthesized cardiolipins undergo remodeling, a process carried out by the enzyme tafazzin. A mutated tafazzin gene disrupts this post-synthetic remodeling and causes Barth syndrome (BTHS), an X-linked human disease (PMID: 16973164). BTHS patients seem to lack acyl specificity and consequently, many potential cardiolipin species can exist (PMID: 16226238).

Reactions:
1. NADH + Dihydroxyacetone phosphate + Hydrogen Ion => NAD + Glycerol 3-phosphate; catalyst: Glycerol-3-phosphate dehydrogenase [NAD(+)], cytoplasmic (GPD1)
2. Isotridecanoyl-CoA + Glycerol 3-phosphate => Coenzyme A + LPA(i-13:0/0:0); catalyst: Glycerol-3-phosphate acyltransferase 1, mitochondrial (GPAM)
3. LPA(i-13:0/0:0) + Isoheptadecanoyl-CoA => Coenzyme A + PA(i-13:0/i-17:0); catalyst: 1-acyl-sn-glycerol-3-phosphate acyltransferase epsilon (AGPAT5)
4. Cytidine triphosphate + PA(i-13:0/i-17:0) => CDP-DG(i-13:0/i-17:0) + Pyrophosphate; catalyst: Phosphatidate cytidylyltransferase 2 (CDS2); EC 2.7.7.41
5. CDP-DG(i-13:0/i-17:0) + Glycerol 3-phosphate => Cytidine monophosphate + PGP(i-13:0/i-17:0); catalyst: CDP-diacylglycerol--glycerol-3-phosphate 3-phosphatidyltransferase, mitochondrial (PGS1); EC 2.7.8.5
6. Water + PGP(i-13:0/i-17:0) => PG(i-13:0/i-17:0) + Phosphate; catalyst: Phosphatidylglycerophosphatase and protein-tyrosine phosphatase 1 (PTPMT1)
7. CDP-DG(i-16:0/i-13:0) + PG(i-13:0/i-17:0) => Cytidine monophosphate + CL(i-13:0/i-17:0/i-16:0/i-13:0); catalyst: Cardiolipin synthase (CRLS1)

Linked pathways:
Glycolysis via Dihydroxyacetone phosphate

Proteins:
Phosphatidate cytidylyltransferase 2 (CDS2, O95674); Cardiolipin synthase (CRLS1, Q9UJA2); CDP-diacylglycerol--glycerol-3-phosphate 3-phosphatidyltransferase, mitochondrial (PGS1, Q32NB8); Glycerol-3-phosphate acyltransferase 1, mitochondrial (GPAM, Q9HCL2); Glycerol-3-phosphate dehydrogenase [NAD(+)], cytoplasmic (GPD1, P21695); Phosphatidylglycerophosphatase and protein-tyrosine phosphatase 1 (PTPMT1, Q8WUK0); 1-acyl-sn-glycerol-3-phosphate acyltransferase epsilon (AGPAT5, Q9NUQ2)

Metabolites:
CDP-DG(i-13:0/i-17:0); CDP-DG(i-16:0/i-13:0); CL(i-13:0/i-17:0/i-16:0/i-13:0); Coenzyme A; Cytidine monophosphate; Cytidine triphosphate; Dihydroxyacetone phosphate; Glycerol 3-phosphate; Hydrogen Ion; Isoheptadecanoyl-CoA; Isotridecanoyl-CoA; LPA(i-13:0/0:0); NAD; NADH; PA(i-13:0/i-17:0); PG(i-13:0/i-17:0); PGP(i-13:0/i-17:0); Phosphate; Pyrophosphate; Water

References:
PMID 16678169, PMID 21173190, PMID 22409430, PMID 18238778, PMID 16460752, PMID 24549054, PMID 7772607, PMID 14702039, PMID 17974005